One subsystem of m9-EX_fru_e10.0Context_Model (extrevaro/e-merlin), a genome-scale metabolic model of Escherichia coli str. K-12 substr. MG1655: 3 reactions and 3 genes.
The model file names no subsystems; reactions are grouped by the subsystem or pathway that their identifiers have in BiGG, VMH, KEGG or MetaCyc, so a group may be only a fragment of its pathway.

reaction | equation | compartment | EC | gene rule | PMID
Glycerate kinase | ATP C10H12N5O13P3 + (R)-Glycerate -> 3-Phospho-D-glycerate + ADP C10H12N5O10P2 + H+ | cytosol | 2.7.1.31 | glxK [b0514] | -
Glycolate dehydrogenase (NAD) | Glyoxylate + H+ + NADH -> Glycolate C2H3O3 + NAD+ | cytosol | 1.1.1.26, 1.1.1.29, 1.1.1.79 | ghrA [b1033] or ghrB [b3553] | -
Glycolate dehydrogenase (NADP) | Glyoxylate + H+ + NADPH -> Glycolate C2H3O3 + NADP+ | cytosol | 1.1.1.79 | ghrA [b1033] or ghrB [b3553] | -

Genes: glxK, ghrA, ghrB

Subsystem: Glyoxylate Metabolism